Starch and sucrose metabolism in an organism or community that the file does not name
Subsystem of Geobacillus thermoglucosidasius genome-scale model (biosustain/p-thermo), a genome-scale metabolic model of an organism or community that the file does not name. It holds 25 reactions and 61 genes.

- H2O + Cane sugar ⇌ alpha-D-Glucose + beta-Fruit sugar in the cytosol. R00802 (EC 3.2.1.20, 3.2.1.26, 3.2.1.48), encoded by Gthg00134 or Gthg04047.
- H2O + Hunterioside ⇌ alpha-D-Glucose + Grape sugar in the cytosol. R01718 (EC 3.2.1.10), encoded by Gthg00082 or Gthg00450.
- tRNA(Glu) + alpha-D-Glucose → alpha-D-Glucose 6-phosphate + ADP in the cytosol. R01786 (EC 2.7.1.1, 2.7.1.2), encoded by Gthg02667 or Gthg02637.
- alpha-D-Glucose 6-phosphate ⇌ alpha-D-Glucose 1-phosphate in the cytosol. R00959 (EC 5.4.2.2, 5.4.2.5), encoded by Gthg00084 or Gthg01565.
- Uridine triphosphate + alpha-D-Glucose 1-phosphate ⇌ Diphosphoric acid + UDP-glucose in the cytosol. R00289 (EC 2.7.7.9, 2.7.7.64), encoded by Gthg03577 or Gthg03576 or Gthg04170 or Gthg03578 or Gthg01586.
- alpha-D-Glucose 1-phosphate + tRNA(Glu) ⇌ Diphosphoric acid + Adenosine diphosphoglucose in the cytosol. R00948 (EC 2.7.7.27), encoded by Gthg03137 or Gthg03138.
- Adenosine diphosphoglucose ⇌ ADP + (1,4-alpha-D-Glucosyl)n+1 in the cytosol. R02421 (EC 2.4.1.21), encoded by Gthg03136.
- (1,4-alpha-D-Glucosyl)n+1 ⇌ 1,4-alpha-D-Glucan in the cytosol. R02110 (EC 2.4.1.18), encoded by Gthg03139.
- H2O + 1,4-alpha-D-Glucan ⇌ Dextrin in the cytosol. R02108 (EC 3.2.1.1), encoded by Gthg00251.
- H2O + Dextrin ⇌ alpha-D-Glucose in the cytosol. R01791 (EC 3.2.1.3, 3.2.1.10), encoded by Gthg00450 or Gthg00082.
- H2O + Melibiose ⇌ alpha-D-Glucose + beta-Fruit sugar in the cytosol. R06088 (EC 3.2.1.20, 3.2.1.26, 3.2.1.48), encoded by Gthg04047 or Gthg00134.
- beta-Fruit sugar + tRNA(Glu) ⇌ beta-D-Fructose 6-phosphate + ADP in the cytosol. R03920 (EC 2.7.1.1, 2.7.1.4), encoded by Gthg03629.
- alpha-D-Glucose 6-phosphate ⇌ beta-D-Fructose 6-phosphate in the cytosol. R02740 (EC 5.3.1.9), encoded by Gthg00253 or Gthg03228.
- H2O + 6-Phosphosucrose ⇌ alpha-D-Glucose 6-phosphate + beta-Fruit sugar in the cytosol. R03921 (EC 3.2.1.26), encoded by Gthg04047.
- Orthophosphoric acid + 1,4-alpha-D-Glucan ⇌ alpha-D-Glucose 1-phosphate + (1,4-alpha-D-Glucosyl)n+1 in the cytosol. R02111 (EC 2.4.1.1), encoded by Gthg03135.
- Cane sugar + Orthophosphoric acid ⇌ alpha-D-Glucose 1-phosphate + Levulose in the cytosol. R00803 (EC 2.4.1.7), encoded by Gthg04222.
- UDP-glucose + H2O + 2 Nadide ⇌ UDP-D-glucuronate + 2 Reduced nicotinamide adenine dinucleotide + 2 H+ in the cytosol. R00286 (EC 1.1.1.22), encoded by Gthg01588 or Gthg04231.
- UDP-D-glucuronate ⇌ UDPgalacturonate in the cytosol. R01385 (EC 5.1.3.6), encoded by Gthg01589.
- H2O + alpha,alpha’-Trehalose 6-phosphate ⇌ Grape sugar + Glucose 6-phosphate in the cytosol. R00837 (EC 3.2.1.93, 3.2.1.122), encoded by Gthg01615 or Gthg04478.
- H2O + Maltose 6’-phosphate ⇌ Grape sugar + Glucose 6-phosphate in the cytosol. R00838 (EC 3.2.1.122), encoded by Gthg04478.
- alpha,alpha-Trehalose ⇌ alpha,alpha’-Trehalose 6-phosphate in the cytosol. R02780 (EC 2.7.1.69), encoded by Gthg01117 or Gthg01274 or Gthg04046 or Gthg04220 or Gthg01040 or Gthg01384 or Gthg02279 or Gthg02475 or Gthg02284 or Gthg01039 or Gthg03149 or Gthg00514 or Gthg01614 or Gthg01385 or Gthg04007 or Gthg01276 or Gthg04476 or Gthg01386 or Gthg03150 or Gthg01041 or Gthg04008 or Gthg04043 or Gthg03151 or Gthg02285 or Gthg01406 or Gthg01275 or Gthg01116 or Gthg04482 or Gthg01042 or Gthg01257.
- Maltose ⇌ Maltose 6’-phosphate in the cytosol. R04111 (EC 2.7.1.69), encoded by Gthg01042 or Gthg01276 or Gthg01614 or Gthg01257 or Gthg02285 or Gthg04007 or Gthg03150 or Gthg01386 or Gthg04008 or Gthg01274 or Gthg02279 or Gthg01040 or Gthg01406 or Gthg02284 or Gthg04482 or Gthg04220 or Gthg01275 or Gthg00514 or Gthg03151 or Gthg01116 or Gthg04476 or Gthg04043 or Gthg01041 or Gthg04046 or Gthg01117 or Gthg01384 or Gthg01385 or Gthg01039 or Gthg03149 or Gthg02475.
- H2O → 10 1,4-beta-D-Glucan + Glucoscilliroside in the cytosol. R06200 (EC 3.2.1.4, 3.2.1.91), encoded by Gthg02968 or Gthg03063. Closed in the default model.
- H2O + Glucoscilliroside ⇌ 2 beta-D-Glucose in the cytosol. R06092 (EC 3.2.1.21), encoded by Gthg01387.
- H2O + 11 1,4-beta-D-Glucan ⇌ beta-D-Glucose in the cytosol. R06077 (EC 3.2.1.21), encoded by Gthg01387.

Genes: Gthg01588, Gthg04231, Gthg03577, Gthg03576, Gthg04170, Gthg03578, Gthg01586, Gthg00134, Gthg04047, Gthg04222, Gthg01615, Gthg04478, Gthg03137, Gthg03138, Gthg00084, Gthg01565, Gthg01589, Gthg00082, Gthg00450, Gthg02667, Gthg02637, Gthg00251, Gthg03139, Gthg03135, Gthg03136, Gthg00253, Gthg03228, Gthg01117, Gthg01274, Gthg04046, Gthg04220, Gthg01040, Gthg01384, Gthg02279, Gthg02475, Gthg02284, Gthg01039, Gthg03149, Gthg00514, Gthg01614, Gthg01385, Gthg04007, Gthg01276, Gthg04476, Gthg01386, Gthg03150, Gthg01041, Gthg04008, Gthg04043, Gthg03151, Gthg02285, Gthg01406, Gthg01275, Gthg01116, Gthg04482, Gthg01042, Gthg01257, Gthg03629, Gthg01387, Gthg02968, Gthg03063